AGORA2 Acinetobacter baumannii NIPH 527: Inositol phosphate metabolism
Organism: Acinetobacter baumannii NIPH 527
3 reactions and 1 gene.

1. Myo-Inositol 1-Phosphatase (MI1PP), EC 3.1.3.25
   Water + 1D-myo-inositol 1-phosphate(2-) -> myo-inositol + hydrogenphosphate  (cytosol)
   Genes: F921_RS07730

2. Myo-Inositol 3-Phosphatase (MI3PP), EC 3.1.3.25
   Water + 1D-myo-inositol 3-phosphate(2-) -> myo-inositol + hydrogenphosphate  (cytosol)
   Genes: F921_RS07730

3. Myo-Inositol 4-Phosphatase (MI4PP), EC 3.1.3.25
   Water + 1D-myo-inositol 4-phosphate(2-) -> myo-inositol + hydrogenphosphate  (cytosol)
   Genes: F921_RS07730